Phosphatidylcholine Biosynthesis PC(18:2(9Z,12Z)/22:6(4Z,7Z,10Z,13Z,16Z,19Z)) (SMP0014473, PW015344)

Organism: Homo sapiens
Category: Metabolite Pathway / Metabolic

Reactions and transport
1. Ethanolamine + Adenosine triphosphate => Adenosine diphosphate + Hydrogen Ion + O-Phosphoethanolamine; catalyst: Choline kinase alpha (CHKA); EC 2.7.1.82
2. Cytidine triphosphate + O-Phosphoethanolamine => CDP-Ethanolamine + Pyrophosphate; catalyst: Ethanolamine-phosphate cytidylyltransferase (PCYT2); EC 2.7.7.14
3. CDP-Ethanolamine + DG(18:2(9Z,12Z)/22:6(4Z,7Z,10Z,13Z,16Z,19Z)/0:0) => Cytidine monophosphate + PE(18:2(9Z,12Z)/22:6(4Z,7Z,10Z,13Z,16Z,19Z)); catalyst: Choline/ethanolaminephosphotransferase 1 (CEPT1)
4. PE(18:2(9Z,12Z)/22:6(4Z,7Z,10Z,13Z,16Z,19Z)) + S-Adenosylmethionine => S-Adenosylhomocysteine + PE-NMe(18:2(9Z,12Z)/22:6(4Z,7Z,10Z,13Z,16Z,19Z)); catalyst: Phosphatidylethanolamine N-methyltransferase (PEMT)
5. PE-NMe(18:2(9Z,12Z)/22:6(4Z,7Z,10Z,13Z,16Z,19Z)) + S-Adenosylmethionine => S-Adenosylhomocysteine + PE-NMe2(18:2(9Z,12Z)/22:6(4Z,7Z,10Z,13Z,16Z,19Z)); catalyst: Phosphatidylethanolamine N-methyltransferase (PEMT); EC 2.1.1.71
6. PE-NMe2(18:2(9Z,12Z)/22:6(4Z,7Z,10Z,13Z,16Z,19Z)) + S-Adenosylmethionine => S-Adenosylhomocysteine + PC(18:2(9Z,12Z)/22:6(4Z,7Z,10Z,13Z,16Z,19Z)); catalyst: Phosphatidylethanolamine N-methyltransferase (PEMT); EC 2.1.1.71
7. Choline + Adenosine triphosphate => Adenosine diphosphate + Phosphorylcholine; catalyst: Choline kinase alpha (CHKA)
8. Cytidine triphosphate + Phosphorylcholine => CDP-Choline + Pyrophosphate; catalyst: Choline-phosphate cytidylyltransferase A (PCYT1A); EC 2.7.7.15
9. CDP-Choline + DG(18:2(9Z,12Z)/22:6(4Z,7Z,10Z,13Z,16Z,19Z)/0:0) => Cytidine monophosphate + PC(18:2(9Z,12Z)/22:6(4Z,7Z,10Z,13Z,16Z,19Z)) + Hydrogen Ion; catalyst: Choline/ethanolaminephosphotransferase 1 (CEPT1)
10. PS(18:2(9Z,12Z)/22:6(4Z,7Z,10Z,13Z,16Z,19Z)) => PE(18:2(9Z,12Z)/22:6(4Z,7Z,10Z,13Z,16Z,19Z)) + Carbon dioxide; catalyst: Phosphatidylserine decarboxylase proenzyme (PISD)

Proteins
Phosphatidylethanolamine N-methyltransferase (PEMT, Q9UBM1); Phosphatidylserine decarboxylase proenzyme (PISD, Q9UG56); Ethanolamine-phosphate cytidylyltransferase (PCYT2, Q99447); Choline/ethanolaminephosphotransferase 1 (CEPT1, Q9Y6K0); Choline kinase alpha (CHKA, P35790); Choline-phosphate cytidylyltransferase A (PCYT1A, P49585)

Metabolites
Adenosine diphosphate; Adenosine triphosphate; CDP-Choline; CDP-Ethanolamine; Carbon dioxide; Choline; Cytidine monophosphate; Cytidine triphosphate; DG(18:2(9Z,12Z)/22:6(4Z,7Z,10Z,13Z,16Z,19Z)/0:0); Ethanolamine; Hydrogen Ion; O-Phosphoethanolamine; PC(18:2(9Z,12Z)/22:6(4Z,7Z,10Z,13Z,16Z,19Z)); PE(18:2(9Z,12Z)/22:6(4Z,7Z,10Z,13Z,16Z,19Z)); PE-NMe(18:2(9Z,12Z)/22:6(4Z,7Z,10Z,13Z,16Z,19Z)); PE-NMe2(18:2(9Z,12Z)/22:6(4Z,7Z,10Z,13Z,16Z,19Z)); PS(18:2(9Z,12Z)/22:6(4Z,7Z,10Z,13Z,16Z,19Z)); Phosphorylcholine; Pyrophosphate; S-Adenosylhomocysteine; S-Adenosylmethionine

Summary
Phosphatidylcholines (PC) are a class of phospholipids that incorporate a phosphocholine headgroup into a diacylglycerol backbone. They are the most abundant phospholipid in eukaryotic cell membranes and has both structural and signalling roles. In eukaryotes, there exist two phosphatidylcholine biosynthesis pathways: the Kennedy pathway and the methylation pathway. The Kennedy pathway begins with the direct phosphorylation of free choline into phosphocholine followed by conversion into CDP-choline and subsequently phosphatidylcholine. It is the major synthesis route in animals. The methylation pathway involves the 3 successive methylations of phosphatidylethanolamine to form phosphatidylcholine. The first reaction of the Kennedy pathway involves the cytosol-localized enzyme choline/ethanolamine kinase catalyzing the conversion of choline into phosphocholine. Second, choline-phosphate cytidylyltransferase, localized to the endoplasmic reticulum membrane, catalyzes the conversion of phosphocholine to CDP-choline. Last, choline/ethanolaminephosphotransferase catalyzes phosphatidylcholine biosynthesis from CDP-choline. It requires either magnesium or manganese ions as cofactors. A parallel Kennedy pathway forms phosphatidylethanolamine from ethanolamine - the only difference being a different enzyme, ethanolamine-phosphate cytidylyltransferase, catalyzing the second step. Phosphatidylethanolamine is also synthesized from phosphatidylserine in the mitochondrial membrane by phosphatidylserine decarboxylase. Phosphatidylethanolamine funnels into the methylation pathway in which phosphatidylethanolamine N-methyltransferase (PEMT) then catalyzes three sequential N-methylation steps to convert phosphatidylethanolamine to phosphatidylcholine. PEMT uses S-adenosyl-L-methionine as a methyl donor.

References
PMID 19915674, PMID 22791820, PMID 10893425, PMID 24387990, PMID 24387991, PMID 7918629, PMID 9083101, PMID 14702039